One subsystem of Path2Models BMID000000141235, a genome-scale metabolic model of Trichodesmium erythraeum (strain IMS101): 1 reaction and 2 genes.
The model assigns no subsystems; reactions are grouped by the KEGG pathway of their KEGG reaction, so a group may be only a fragment of its pathway. Arrows are two-way because the pipeline did not curate directions.

1. Acylamide aminohydrolase, EC 3.5.1.13, 3.5.1.4, 3.5.5.1
   H2O + benzamide <-> NH4(+) + benzoate  (intracellular)
   Genes: Tery_1350 or Tery_4203

Genes: Tery_1350, Tery_4203

Subsystem: Aminobenzoate degradation